Ascorbate and aldarate metabolism in Clostridium sp. CAG:221 (metagenomic species pangenome msp_0697)
Subsystem of Gut microbiome atlas model msp_0697, a genome-scale metabolic model of Clostridium sp. CAG:221 (metagenomic species pangenome msp_0697). It holds 3 reactions.
The model file names no subsystems; reactions are grouped by the subsystem or pathway that their identifiers have in BiGG, VMH, KEGG or MetaCyc, so a group may be only a fragment of its pathway.

- 2 H2O + NAD + Glucurone -> NADH + 3 H+ + D-Glucarate in the cytosol. D-Glucuronolactone:NAD+ oxidoreductase (EC 1.2.1.3), no gene assigned.
- H2O + L-Galactose 1-phosphate -> Phosphate + H+ + L-Galactose in the cytosol. rxn07489 (EC 3.1.3.-), no gene assigned.
- H2O + UDPglucuronate -> UDP + Glucuronate in the cytosol. UDP-glucuronate glucuronohydrolase (EC 2.4.1.17, 3.2.1.-), no gene assigned.